Fatty acid elongation in Flavobacterium indicum (strain DSM 17447 / CIP 109464 / GPTSA100-9)
Subsystem of Path2Models BMID000000141683, a genome-scale metabolic model of Flavobacterium indicum (strain DSM 17447 / CIP 109464 / GPTSA100-9). It holds 8 reactions and 3 genes.
The model assigns no subsystems; reactions are grouped by the KEGG pathway of their KEGG reaction, so a group may be only a fragment of its pathway. Arrows are two-way because the pipeline did not curate directions.

1. butanoyl-CoA:acetyl-CoA C-butanoyltransferase (MNXR343_i), EC 2.3.1.155, 2.3.1.16, 2.3.1.9
   CoA + 3-oxohexanoyl-CoA ⇌ acetyl-CoA(4-) + butanoyl-CoA  (intracellular)
   Genes: KQS_06200

2. (S)-hydroxyhexanoyl-CoA:NAD+ oxidoreductase (MNXR2901_i), EC 1.1.1.211, 1.1.1.35
   H(+) + NADH(2-) + 3-oxohexanoyl-CoA ⇌ (S)-3-hydroxyhexanoyl-CoA + NAD(+)  (intracellular)
   Genes: KQS_04020

3. (S)-hydroxyoctanoyl-CoA:NAD+ oxidoreductase (MNXR2902_i), EC 1.1.1.211, 1.1.1.35
   H(+) + NADH(2-) + 3-oxooctanoyl-CoA ⇌ (S)-3-hydroxyoctanoyl-CoA + NAD(+)  (intracellular)
   Genes: KQS_04020

4. (S)-hydroxydecanoyl-CoA:NAD+ oxidoreductase (MNXR2903_i), EC 1.1.1.211, 1.1.1.35
   H(+) + NADH(2-) + 3-oxodecanoyl-CoA ⇌ (S)-3-hydroxydecanoyl-CoA + NAD(+)  (intracellular)
   Genes: KQS_04020

5. (S)-3-hydroxydodecanoyl-CoA:NAD+ oxidoreductase (MNXR2904_i), EC 1.1.1.211, 1.1.1.35
   H(+) + NADH(2-) + 3-oxolauroyl-CoA ⇌ (S)-3-hydroxylauroyl-CoA + NAD(+)  (intracellular)
   Genes: KQS_04020

6. (S)-3-Hydroxytetradecanoyl-CoA:NAD+ oxidoreductase (MNXR2905_i), EC 1.1.1.211, 1.1.1.35
   H(+) + NADH(2-) + 3-oxotetradecanoyl-CoA ⇌ (S)-3-hydroxytetradecanoyl-CoA + NAD(+)  (intracellular)
   Genes: KQS_04020

7. (S)-3-Hydroxyhexadecanoyl-CoA:NAD+ oxidoreductase (MNXR2906_i), EC 1.1.1.211, 1.1.1.35
   H(+) + NADH(2-) + 3-oxopalmitoyl-CoA(4-) ⇌ NAD(+) + (S)-3-hydroxypalmitoyl-CoA  (intracellular)
   Genes: KQS_04020

8. Palmitoyl-CoA hydrolase (MNXR1988_i), EC 3.1.2.2, 3.1.2.22
   H2O + palmitoyl-CoA ⇌ H(+) + palmitate + CoA  (intracellular)
   Genes: KQS_04030

Genes: KQS_06200, KQS_04020, KQS_04030